AGORA2 Enterococcus faecalis SF26630: Starch and sucrose metabolism
Organism: Enterococcus faecalis SF26630
10 reactions and 11 genes.

1. 1,4-beta-D-Glucan glucohydrolase (BGLA), EC 3.2.1.21
   cellobiose + Water → 2 D-glucose  (cytosol)
   Genes: UCE_RS09185 or UCE_RS10340 or UCE_RS10365 or UCE_RS11770
   MetaNetX MNXR6106

2. beta-glucosidase (methyl-alpha-D-glucoside) (MADGBG), EC 3.2.1.21
   Water + alpha-Methyl-D-glucoside ⇌ D-glucose + methanol  (cytosol)
   Genes: UCE_RS09185 or UCE_RS10365 or UCE_RS10340 or UCE_RS11770
   MetaNetX MNXR94312

3. beta-glucosidase (MBDGBG), EC 3.2.1.21
   Water + beta-Methylglucoside ⇌ D-glucose + methanol  (cytosol)
   Genes: UCE_RS11770 or UCE_RS10340 or UCE_RS10365 or UCE_RS09185
   MetaNetX MNXR94313

4. Maltose phosphorylase (MLTP4), EC 2.4.1.8
   Maltose + hydrogenphosphate ⇌ beta D-Glucose 1-phosphate + D-glucose  (cytosol)
   Genes: UCE_RS08880 and unknown gene
   MetaNetX MNXR93724

5. alpha,alpha-Trehalose:orthophosphate beta-D-glucosyltransferase (TREGLUDR2), EC 2.4.1.64
   hydrogenphosphate + Trehalose ⇌ beta D-Glucose 1-phosphate + D-glucose  (cytosol)
   Genes: unknown gene and UCE_RS08880
   MetaNetX MNXR93767

6. beta-fructofuranosidase (FFSD), EC 3.2.1.26
   Water + Sucrose 6-phosphate → D-Fructose + D-Glucose 6-phosphate  (cytosol)
   MetaNetX MNXR82862

7. trehalose 6-phosphate:phosphate b-D-glucosyltransferase (TRE6PPGT), EC 2.4.1.216
   hydrogenphosphate + alpha,alpha-Trehalose 6-phosphate ⇌ D-Glucose 1-phosphate + D-Glucose 6-phosphate  (cytosol)
   Genes: UCE_RS19300
   MetaNetX MNXR70913

8. Alpha-Glucosidase (MALT), EC 3.2.1.20
   Water + Maltose → 2 D-glucose  (cytosol)
   Genes: UCE_RS10885 or UCE_RS12790
   KEGG R00028; MetaNetX MNXR101350

9. maltose-6-phosphate hydrolase (MALT6PH), EC 3.2.1.122
   Water + Maltose 6-phosphate → D-Glucose 6-phosphate + D-glucose  (cytosol)
   MetaNetX MNXR93691

10. maltose O-acetyltransferase (MALTATr), EC 2.3.1.79
   Acetyl-CoA + Maltose ⇌ Acetyl-maltose + Coenzyme A  (cytosol)
   Genes: UCE_RS05720 or UCE_RS09500 or UCE_RS18355
   MetaNetX MNXR3392

Genes: UCE_RS09185, UCE_RS10340, UCE_RS10365, UCE_RS11770, UCE_RS10885, UCE_RS12790, UCE_RS05720, UCE_RS09500, UCE_RS18355, UCE_RS08880, UCE_RS19300